AGORA2 Escherichia coli O104 H4 str 11 4632 C5, a genome-scale metabolic model of Escherichia coli O104 H4 str 11 4632 C5: subsystems with one or two reactions

- (Hydroxymethylphenyl)succinyl-CoA + NAD+ ⇌ Benzoylsuccinyl-CoA + H+ + NADH in the cytosol. (3S)-3-Hydroxyacyl-CoA:NAD+ oxidoreductase, encoded by EUOG_RS20160 or EUOG_RS03930.
- 4-Methylmuconolactone ⇌ 3-Methylmuconolactone in the cytosol. 4-Carboxymethyl-4-methylbut-2-en-1,4-olide methylmutase, encoded by WP_001295318.1.
Subsystem: Toluene degradation

- 3-hydroxypropanoyl-CoA(4-) ⇌ H2O + acryloyl-CoA(4-) in the cytosol. 3-Hydroxypropionyl-CoA hydro-lyase, encoded by (EUOG_RS20160 or EUOG_RS03930) or (WP_001069467.1 or EUOG_RS06705).
Subsystem: Carbon fixation pathways in prokaryotes

- 2-Aminobut-2-enoate + H2O ⇌ 2-Oxobutanoate + Ammonium in the cytosol. 2-Aminobut-2-enoate aminohydrolase (spontaneous), encoded by EUOG_RS06055.
Subsystem: Glycine, serine and threonine metabolism

- Acyl coenzyme A + 1-Alkenylglycerophosphocholine ⇌ Choline plasmalogen + CoA + H+ in the cytosol. Acyl-CoA:1-O-alk-1-enyl-glycero-3-phosphocholine 2-O-acyltransferase, encoded by WP_001213855.1.
Subsystem: Ether lipid metabolism

- Biuret + H2O ⇌ Allophanate + Ammonium in the cytosol. biuret amidohydrolase, encoded by EUOG_RS23360 or WP_000114984.1.
- Biuret + H2O + H+ ⇌ CO2 + Ammonium + Urea in the cytosol. Biuret amidohydrolase, encoded by WP_000114984.1 or EUOG_RS23360.
Subsystem: Atrazine degradation

- Benzamide [extracellular space] ⇌ Benzamide [periplasm]. Benzamide diffusion extracellular to periplasm, no gene assigned.
Subsystem: Transport, extracellular

- (3S)-Citryl-CoA ⇌ Acetyl-CoA + H+ + Oxaloacetate in the cytosol. (3S)-citryl-CoA oxaloacetate-lyase (acetyl-CoA-forming), encoded by EUOG_RS10910 or WP_000478702.1.
Subsystem: C5-branched dibasic acid metabolism

- 2 Ferrocytochrome C + Hydrogen peroxide + 2 H+ → 2 Ferricytochrome c + 2 H2O in the cytosol. Cytochrome c peroxidase (EC 1.11.1.5), encoded by WP_000784821.1.
- H2O + Diphosphate → H+ + 2 phosphate in the cytosol. Inorganic Diphosphatase (EC 3.6.1.1), encoded by WP_000055072.1 or EUOG_RS18080.
Subsystem: Oxidative phosphorylation

- H2O + Isochorismate → 2,3-Dihydro-2,3-dihydroxybenzoate + Pyruvate in the cytosol. isochorismatase (EC 3.3.2.1), encoded by EUOG_RS14330 or WP_001007142.1.
- 2,3-Dihydro-2,3-dihydroxybenzoate + NAD+ ⇌ 2,3-Dihydroxybenzoate + H+ + NADH in the cytosol. 2,3-dihydro-2,3-dihydroxybenzoate dehydrogenase (EC 1.3.1.28), encoded by EUOG_RS14325.
Subsystem: Biosynthesis of siderophore group nonribosomal peptides

- CDP-4-dehydro-3-6-dideoxy-D-glucose + H2O + NAD+ ⇌ CDP-4-dehydro-6-deoxy-D-glucose + H+ + NADH in the cytosol. CDP-4-dehydro-3,6-dideoxy-D-glucose:NAD+ 3-oxydoreductase, encoded by WP_000667068.1.
- CDP-4-dehydro-3-6-dideoxy-D-glucose + H2O + NADP+ ⇌ CDP-4-dehydro-6-deoxy-D-glucose + H+ + NADPH in the cytosol. CDP-4-dehydro-3,6-dideoxy-D-glucose:NADP+ 3-oxydoreductase, encoded by WP_000667068.1.
Subsystem: Polyketide sugar unit biosynthesis

- 2,3-Dimethylmalate ⇌ Propionate + Pyruvate in the cytosol. 2,3-Dimethylmalate pyruvate-lyase, encoded by WP_000639996.1.
- Methylitaconate ⇌ 2,3-Dimethylmaleate in the cytosol. Methylitaconate delta2-delta3-isomerase, encoded by WP_000151588.1.
Subsystem: Nicotine degradation

- FAD + H2O + trimethylamine → FADH2 + H+ + Trimethylamine N-oxide in the cytosol. NADH:trimethylamine-N-oxide oxidoreductase, irreversible, encoded by EUOG_RS06275 or EUOG_RS12090.
- 2 H+ + NADH + Trimethylamine N-oxide → H2O + NAD+ + trimethylamine in the cytosol. NADH:trimethylamine-N-oxide oxidorductase, irreversible, encoded by EUOG_RS06275 or EUOG_RS12090.
Subsystem: Primary amine metabolism

- 2-Oxoglutarate + Gibberellin A9 + O2 ⇌ CO2 + Gibberellin A4 + Succinate in the cytosol. (Gibberellin-9),2-oxoglutarate:oxygen oxidoreductase (3beta-hydroxylating), encoded by WP_000004044.1.
- 2-Oxoglutarate + Gibberellin 20 + O2 → CO2 + Gibberellin 1 + Succinate in the cytosol. (Gibberellin-20),2-oxoglutarate:oxygen oxidoreductase (3beta-hydroxylating), encoded by WP_000004044.1.
Subsystem: Diterpenoid biosynthesis

- H2O + Lactulose → D-Fructose + D-Galactose in the cytosol. B-galactosidase (Lactulose), encoded by 1068621.3.189_12.peg or 1068621.3.2069_12.peg.
Subsystem: Heparan sulfate degradation

- L-Glutamyl-tRNA(Glu) + H+ + NADPH → L-Glutamate 1-semialdehyde + NADP+ + tRNA (Glu) in the cytosol. glutamyl-tRNA reductase (EC 1.2.1.70), encoded by WP_000173200.1 or EUOG_RS10455.
- ATP + L-glutamate + tRNA (Glu) → AMP + L-Glutamyl-tRNA(Glu) + Diphosphate in the cytosol. Glutamyl-tRNA synthetase (EC 6.1.1.17), encoded by EUOG_RS03535.
Subsystem: tRNA Charging

- gibberellin A1(1-) + H2O → GA2 + D-Galactose in the cytosol. Beta-Galactosidase (EC 3.2.1.23), encoded by EUOG_RS15435.
Subsystem: Glycosphingolipid metabolism

- 5(S)-HPETE(1-) + 2 Reduced glutathione → 5(S)-HETE + Oxidized glutathione + H2O in the cytosol. Glutathione Peroxidase (EC 1.11.1.9), encoded by WP_001154183.1 or EUOG_RS07650.
Subsystem: Arachidonic acid metabolism

- 3a,7a-Dihydroxy-5b-24-oxocholestanoyl-CoA + CoA → chenodeoxycholoyl coenzyme a + Propanoyl-CoA in the cytosol. Propanoyl Coenzyme A C-Acyltransferase cytosolic, encoded by EUOG_RS15445 or WP_001386606.1.
- NAD+ + 5beta-cholestane-3alpha,7alpha,26-triol ⇌ H+ + NADH + 3alpha,7alpha-dihydroxy-5beta-cholestan-26-al in the cytosol. Alcohol Dehydrogenase Bile Acid Biosynthesis, encoded by WP_000737352.1 or EUOG_RS10310 or EUOG_RS09050 or EUOG_RS15525 or WP_001386983.1 or EUOG_RS21755 or WP_000061766.1 or EUOG_RS28400 or EUOG_RS17875 or EUOG_RS19995.
Subsystem: Bile acid synthesis

- L-cysteate(1-) + H+ → CO2 + Taurine in the cytosol. 3-Sulfoalanine Carboxy-Lyase (EC 4.1.1.15, 4.1.1.29), encoded by WP_000978647.1 or WP_001295380.1.
- L-arginine + Taurine ⇌ Ornithine + Taurocyamine in the cytosol. L-arginine:taurine amidinotransferase, encoded by EUOG_RS03265 or EUOG_RS19645 or WP_000130189.1 or EUOG_RS17150 or EUOG_RS12955.
Subsystem: Taurine and hypotaurine metabolism

- Protein serine ⇌ [Protein]-D-serine in the cytosol. [Protein]-L-serine epimerase, encoded by EUOG_RS19535 or WP_000201827.1.
- ATP + Protein histidine → ADP + H+ + Protein N-pros-phosphohistidine in the cytosol. ATP:protein-L-histidine N(pi)-phosphotransferase, encoded by EUOG_RS04155 or EUOG_RS24165 or WP_000095707.1.
Subsystem: Histone phosphorylation

- cis-2-Methyl-5-isopropylhexa-2,5-dienal + H2O + NAD+ ⇌ cis-2-Methyl-5-isopropylhexa-2,5-dienoic acid + 2 H+ + NADH in the cytosol. cis-2-Methyl-5-isopropylhexa-2,5-dienal dehydrogenase, encoded by WP_000799956.1 or EUOG_RS22675 or WP_001289162.1.
- H2O + NAD+ + trans-2-Methyl-5-isopropylhexa-2,5-dienal ⇌ 2 H+ + NADH + trans-2-Methyl-5-isopropylhexa-2,5-dienoic acid in the cytosol. trans-2-Methyl-5-isopropylhexa-2,5-dienal dehydrogenase, encoded by EUOG_RS22675 or WP_000799956.1 or WP_001289162.1.
Subsystem: Limonene and pinene degradation

- 2-Methylnaphthalene + Fumarate → Naphthyl-2-methyl-succinic acid in the cytosol. Spore photoproduct lyase (EC 4.1.99.-), encoded by WP_001076997.1.
- Naphthyl-2-methyl-succinic acid + Succinyl-CoA ⇌ Naphthyl-2-methyl-succinyl-CoA + Succinate in the cytosol. Acetyl-CoA:acetoacetyl-CoA transferase, alpha subunit (EC 2.8.3.8) (EC 2.8.3.-), encoded by EUOG_RS07730 and EUOG_RS07730.
Subsystem: Naphthalene degradation

- Ornithine ⇌ D-ornithinium(1+) in the cytosol. Ornithine racemase, encoded by EUOG_RS20160 or EUOG_RS03930.
Subsystem: D-Arginine and D-ornithine metabolism

- (Z)-Phenylacetaldehyde oxime ⇌ Benzyl cyanide + H2O in the cytosol. (Z)-phenylacetaldehyde-oxime hydro-lyase, encoded by EUOG_RS19115 or WP_000197840.1 or EUOG_RS10560.
Subsystem: Cyanoamino acid metabolism

- H2O + pantetheine → cysteaminium + (R)-Pantothenate in the cytosol. (R)-Pantetheine Amidohydrolase (EC 3.5.1.92), encoded by EUOG_RS07240 or WP_000368485.1.
- N-[(R)-pantothenoyl]-L-cysteinate + ATP ⇌ N-((R)-4-Phosphopantothenoyl)-L-cysteine + ADP + H+ in the cytosol. ATP:Pantothenate 4-Phosphotransferase (EC 2.7.1.33), encoded by EUOG_RS19515.
Subsystem: CoA catabolism

- ATP + Lipoate ⇌ lipoyl-AMP(1-) + Diphosphate in the cytosol. RE1944 (EC 2.3.1.65), encoded by EUOG_RS17260 or EUOG_RS17265.
Subsystem: Lipoate metabolism

- H2O + Sedoheptulose 1,7-bisphosphate → phosphate + Sedoheptulose 7-phosphate in the cytosol. Sedoheptulose 1,7-bisphosphate 1-phosphohydrolase, encoded by EUOG_RS05415.
Subsystem: Carbon fixation in photosynthetic organisms

- S-Adenosyl-L-methionine + Phospholipid olefinic fatty acid ⇌ S-Adenosyl-L-homocysteine + H+ + Phospholipid methylene fatty acid in the cytosol. S-Adenosyl-L-methionine:unsaturated-phospholipid methyltransferase, encoded by EUOG_RS20215.
Subsystem: Isoquinoline alkaloid biosynthesis